Lipopolysaccharide biosynthesis in Carnobacterium maltaromaticum
Subsystem of Carnobacterium_maltaromaticum_S47_bc42_testmultiplegenomes (TheMEMOLab/SalmonMicrobialGenomeAtlas_SMGA), a genome-scale metabolic model of Carnobacterium maltaromaticum. It holds 16 reactions and 2 genes.
The model file names no subsystems; reactions are grouped by the subsystem or pathway that their identifiers have in BiGG, VMH, KEGG or MetaCyc, so a group may be only a fragment of its pathway.

reaction | equation | compartment | EC | gene rule | PMID
R_rxn02405: CTP 3 deoxy D manno octulosonate cytidylyltransferase | CTP + 3-Deoxy-D-manno-2-octulosonate => H+ + Diphosphate + CMP-3-deoxy-D-manno-octulosonate | cytosol | 2.7.7.38 | unknown gene | -
R_rxn03182: CMP 3 deoxy D manno oct 2 ulosonate lipid IVA 3 deoxy D manno oct 2 ulosonate transferase | CMP-3-deoxy-D-manno-octulosonate + 2,3,2'3'-Tetrakis(beta-hydroxymyristoyl)-D-glucosaminyl-1,6-beta-D-glucosamine 1,4'-bisphosphate => H+ + CMP + KDO-lipid IV(A) | cytosol | 2.4.99.12 | unknown gene | -
R_rxn03439: CMP 3 deoxy D manno oct 2 ulosonate KDO lipid IVA 3 deoxy D manno oct 2 ulosonate transferase | CMP-3-deoxy-D-manno-octulosonate + KDO-lipid IV(A) => H+ + CMP + KDO(2)-lipid IV(A) | cytosol | 2.4.99.13 | unknown gene | -
R_rxn06865: R05146 | KDO(2)-lipid IV(A) + Dodecanoyl-ACP (n-C12:0ACP) => ACP + KDO(2)-lipid IV(A) with laurate | cytosol | 2.3.1.-, 2.3.1.241 | unknown gene | -
R_rxn06848: R05075 | Myristoyl-ACP (n-C14:0ACP) + KDO(2)-lipid IV(A) with laurate => ACP + KDO(2)-lipid (A) | cytosol | 2.3.1.- | unknown gene | -
R_rxn03917: D glycero beta D manno heptose 7 phosphate aldose ketose isomerase | Sedoheptulose 7-phosphate => D-Glycero-D-manno-heptose 7-phosphate | cytosol | 5.3.1.28 | unknown gene | -
R_rxn03918: ATP D glycero beta D manno heptose 7 phosphate 1 phosphotransferase | ATP + D-Glycero-D-manno-heptose 7-phosphate => ADP + H+ + D-Glycero-D-manno-heptose 1,7-bisphosphate | cytosol | 2.7.1.167 | unknown gene | -
R_rxn03919: D glycero beta D manno heptose 1 7 bisphosphate 7 phosphohydrolase | H2O + D-Glycero-D-manno-heptose 1,7-bisphosphate => Phosphate + D-Glycero-D-manno-heptose 1-phosphate | cytosol | 3.1.3.82 | unknown gene | -
R_rxn03916: ATP D glycero beta D manno heptose 1 phosphate adenylyltransferase | ATP + D-Glycero-D-manno-heptose 1-phosphate => Diphosphate + ADP-D-glycero-D-manno-heptose | cytosol | 2.7.7.70 | unknown gene | -
R_rxn03511: ADP D glycero D manno heptose 6 epimerase | ADP-D-glycero-D-manno-heptose => ADP-L-glycero-D-manno-heptose | cytosol | 5.1.3.20 | unknown gene | -
R_rxn06729: 3 Hydroxytetradecanoly acyl carrier protein UDP N acetyl glucosamine 3 O 3 hydroxytetradecanoyltransferase | H+ + UDP-N-acetyl-D-glucosamine + (R)-3-Hydroxytetradecanoyl-[acyl-carrier protein] => UDP-3-O-(3-hydroxytetradecanoyl)-N-acetylglucosamine + ACP | cytosol | 2.3.1.129 | Carnobacterium_maltaromaticum_S47_bc42__testmultiplegenomes.RAST.CDS.2344 or Carnobacterium_maltaromaticum_S47_bc42__testmultiplegenomes.RAST.CDS.1725 | -
R_rxn03146: UDP 3 O 3R 3 hydroxymyristoyl N acetylglucosamine amidohydrolase | H2O + UDP-3-O-(3-hydroxytetradecanoyl)-N-acetylglucosamine => Acetate + UDP-3-O-(3-hydroxytetradecanoyl)-D-glucosamine | cytosol | 3.5.1.108 | unknown gene | -
R_rxn06723: 3R 3 hydroxymyristoyl acyl carrier protein UDP 3 O 3R 3 hydroxymyristoyl alpha D glucosamine N acetyltransferase | UDP-3-O-(3-hydroxytetradecanoyl)-D-glucosamine + (R)-3-Hydroxytetradecanoyl-[acyl-carrier protein] => UDP-2,3-bis(3-hydroxytetradecanoyl)glucosamine + ACP | cytosol | 2.3.1.191 | unknown gene | -
R_rxn03130: UDP 2 3 bis3R 3 hydroxymyristoyl alpha D glucosamine 2 3 bis3R 3 hydroxymyristoyl beta D glucosaminyl 1 phosphate phosphohydrolase | H2O + UDP-2,3-bis(3-hydroxytetradecanoyl)glucosamine => 2 H+ + UMP + 2,3-Bis(3-hydroxytetradecanoyl)-beta-D-glucosaminyl 1-phosphate | cytosol | 3.6.1.54 | unknown gene | -
R_rxn03159: UDP 2 3 bis3 hydroxytetradecanoylglucosamine 2 3 bis 3 hydroxytetradecanoyl alpha D glucosaminyl 1 phosphate 2 3 bis3 hydroxytetradecanoyl glucosaminyltransferase | UDP-2,3-bis(3-hydroxytetradecanoyl)glucosamine + 2,3-Bis(3-hydroxytetradecanoyl)-beta-D-glucosaminyl 1-phosphate => UDP + Lipid A Disaccharide | cytosol | 2.4.1.182 | unknown gene | -
R_rxn03181: ATP 2 3 2 3 tetrakis3 hydroxytetradecanoyl D glucosaminyl beta D 1 6 glucosaminyl alpha phosphate 4 O phosphotransferase | ATP + Lipid A Disaccharide => ADP + H+ + 2,3,2'3'-Tetrakis(beta-hydroxymyristoyl)-D-glucosaminyl-1,6-beta-D-glucosamine 1,4'-bisphosphate | cytosol | 2.7.1.130 | unknown gene | -

Genes: Carnobacterium_maltaromaticum_S47_bc42__testmultiplegenomes.RAST.CDS.2344, Carnobacterium_maltaromaticum_S47_bc42__testmultiplegenomes.RAST.CDS.1725